A KEGG organism pathway
Organism: Serpula lacrymans (Eukaryotes > Fungi > Basidiomycetes > Agaricomycetes)
The steps and any description are KEGG's general ones. This genome's genes are matched to them by orthology.
Only part of this genome's gene assignments is listed here.

[Reaction sequence 1]
1) ADP => dADP. dADP + Thioredoxin disulfide + H2O <=> Thioredoxin + ADP (R02017, EC 1.17.4.1). Catalysed by ribonucleoside-diphosphate reductase subunit M1: SERLADRAFT_450431; ribonucleoside-diphosphate reductase subunit M2: SERLADRAFT_354853.
2) dADP <=> dATP. ATP + dADP <=> ADP + dATP (R01137, EC 2.7.4.6). Catalysed by nucleoside-diphosphate kinase: SERLADRAFT_451569.
3) New starting compound: GDP => dGDP. dGDP + Thioredoxin disulfide + H2O <=> GDP + Thioredoxin (R02019, EC 1.17.4.1). Catalysed by ribonucleoside-diphosphate reductase subunit M1: SERLADRAFT_450431; ribonucleoside-diphosphate reductase subunit M2: SERLADRAFT_354853.
4) dGDP <=> dGTP. ATP + dGDP <=> ADP + dGTP (R01857, EC 2.7.4.6). Catalysed by nucleoside-diphosphate kinase: SERLADRAFT_451569.
5) New starting compound: CDP => dCDP. dCDP + Thioredoxin disulfide + H2O <=> Thioredoxin + CDP (R02024, EC 1.17.4.1). Catalysed by ribonucleoside-diphosphate reductase subunit M1: SERLADRAFT_450431; ribonucleoside-diphosphate reductase subunit M2: SERLADRAFT_354853.
6) dCDP <=> dCTP. ATP + dCDP <=> ADP + dCTP (R02326, EC 2.7.4.6). Catalysed by nucleoside-diphosphate kinase: SERLADRAFT_451569.
7) New starting compound: UDP <=> dUDP. dUDP + Thioredoxin disulfide + H2O <=> Thioredoxin + UDP (R02018, EC 1.17.4.1). Catalysed by ribonucleoside-diphosphate reductase subunit M1: SERLADRAFT_450431; ribonucleoside-diphosphate reductase subunit M2: SERLADRAFT_354853.
8) dUDP <=> dUTP. ATP + dUDP <=> ADP + dUTP (R02331, EC 2.7.4.6). Catalysed by nucleoside-diphosphate kinase: SERLADRAFT_451569.

[Reaction sequence 2]
1) UDP <=> dUDP. Reaction R02018 (SERLADRAFT_450431, SERLADRAFT_354853), as in step 7 of reaction sequence 1.
2) dUDP <=> dUTP. Reaction R02331 (SERLADRAFT_451569), as in step 8 of reaction sequence 1.
3) dUTP => dUMP. dUTP + H2O <=> dUMP + Diphosphate (R02100, EC 3.6.1.23). Catalysed by dUTP diphosphatase: SERLADRAFT_435048.
4) dUMP => dTMP. dUMP + 5,10-Methylenetetrahydrofolate <=> Dihydrofolate + dTMP (R02101, EC 2.1.1.45). Catalysed by thymidylate synthase: SERLADRAFT_444278.
5) dTMP => dTDP. ATP + dTMP <=> ADP + dTDP (R02094, EC 2.7.4.9). Catalysed by dTMP kinase: SERLADRAFT_399491.
6) dTDP <=> dTTP. ATP + dTDP <=> ADP + dTTP (R02093, EC 2.7.4.6). Catalysed by nucleoside-diphosphate kinase: SERLADRAFT_451569.

[Reaction sequence 3]
1) IMP => Xanthosine 5'-phosphate. IMP + NAD+ + H2O <=> Xanthosine 5'-phosphate + NADH + H+ (R01130, EC 1.1.1.205). Catalysed by IMP dehydrogenase: SERLADRAFT_346774.
2) Xanthosine 5'-phosphate => GMP. ATP + Xanthosine 5'-phosphate + Ammonia <=> AMP + Diphosphate + GMP (R01230, EC 6.3.5.2). Catalysed by GMP synthase (glutamine-hydrolysing): SERLADRAFT_355968. Alternatively: ATP + Xanthosine 5'-phosphate + L-Glutamine + H2O <=> AMP + Diphosphate + GMP + L-Glutamate (R01231, EC 6.3.5.2). Catalysed by GMP synthase (glutamine-hydrolysing): SERLADRAFT_355968.
3) GMP <=> GDP. ATP + GMP <=> ADP + GDP (R00332, EC 2.7.4.8). Catalysed by guanylate kinase: SERLADRAFT_472728.
4) GDP <=> GTP. ATP + GDP <=> ADP + GTP (R00330, EC 2.7.4.6). Catalysed by nucleoside-diphosphate kinase: SERLADRAFT_451569.

[Reaction sequence 4]
1) UMP <=> UDP. ATP + UMP <=> ADP + UDP (R00158, EC 2.7.4.14). Catalysed by UMP-CMP kinase: SERLADRAFT_474292.
2) UDP <=> UTP. ATP + UDP <=> ADP + UTP (R00156, EC 2.7.4.6). Catalysed by nucleoside-diphosphate kinase: SERLADRAFT_451569.
3) UTP => CTP. ATP + UTP + Ammonia <=> ADP + Orthophosphate + CTP (R00571, EC 6.3.4.2). Catalysed by CTP synthase: SERLADRAFT_445035. Alternatively: ATP + UTP + L-Glutamine + H2O <=> ADP + Orthophosphate + CTP + L-Glutamate (R00573, EC 6.3.4.2). Catalysed by CTP synthase: SERLADRAFT_445035.
4) CTP <=> CDP. ATP + CDP <=> ADP + CTP (R00570, EC 2.7.4.6). Catalysed by nucleoside-diphosphate kinase: SERLADRAFT_451569.

[Reaction sequence 5]
1) IMP => N6-(1,2-Dicarboxyethyl)-AMP. GTP + IMP + L-Aspartate <=> GDP + Orthophosphate + N6-(1,2-Dicarboxyethyl)-AMP (R01135, EC 6.3.4.4). Catalysed by adenylosuccinate synthase: SERLADRAFT_476389.
2) N6-(1,2-Dicarboxyethyl)-AMP => AMP. N6-(1,2-Dicarboxyethyl)-AMP <=> Fumarate + AMP (R01083, EC 4.3.2.2). Catalysed by adenylosuccinate lyase: SERLADRAFT_459311.
3) AMP <=> ADP. ATP + AMP <=> 2 ADP (R00127, EC 2.7.4.3). Catalysed by adenylate kinase: SERLADRAFT_474732; adenylate kinase: SERLADRAFT_363668.
4) ADP <=> ATP. ATP + NDP <=> ADP + Nucleoside triphosphate (R00331, EC 2.7.4.6). Catalysed by nucleoside-diphosphate kinase: SERLADRAFT_451569.

[Reaction sequence 6 (genes listed for only part of it)]
1) AMP => IMP. AMP + H2O <=> IMP + Ammonia (R00181, EC 3.5.4.6). Catalysed by AMP deaminase: SERLADRAFT_439455.
2) IMP => Inosine. IMP + H2O <=> Inosine + Orthophosphate (R01126, EC 3.1.3.5). Catalysed by 5'-nucleotidase: SERLADRAFT_451721.
3) From the substrate of step 1: AMP => Adenosine. AMP + H2O <=> Adenosine + Orthophosphate (R00183, EC 3.1.3.5). Catalysed by 5'-nucleotidase: SERLADRAFT_451721.
4) Adenosine => Inosine. Adenosine + H2O <=> Inosine + Ammonia (R01560, EC 3.5.4.4). Catalysed by adenosine deaminase CECR1: SERLADRAFT_417493, SERLADRAFT_475782.
5) Inosine <=> Hypoxanthine. Inosine + Orthophosphate <=> Hypoxanthine + alpha-D-Ribose 1-phosphate (R01863, EC 2.4.2.1). Catalysed by purine-nucleoside phosphorylase: SERLADRAFT_464449.
6) Hypoxanthine => Xanthine. Reaction R01768 or R01769.
7) Xanthine => Urate. Reaction R02103 or R02107.

[Reaction sequence 7 (genes listed for only part of it)]
1) GMP => Guanosine. GMP + H2O <=> Guanosine + Orthophosphate (R01227, EC 3.1.3.5). Catalysed by 5'-nucleotidase: SERLADRAFT_451721.
2) Guanosine <=> Guanine. Guanosine + Orthophosphate <=> Guanine + alpha-D-Ribose 1-phosphate (R02147, EC 2.4.2.1). Catalysed by purine-nucleoside phosphorylase: SERLADRAFT_464449.
3) Guanine => Xanthine. Guanine + H2O <=> Xanthine + Ammonia (R01676, EC 3.5.4.3). Catalysed by guanine deaminase: SERLADRAFT_450410, SERLADRAFT_452178.
4) Xanthine => Urate. Reaction R02103 or R02107.

[Further reactions]
ADP => AMP. ADP + H2O <=> AMP + Orthophosphate (R00122, EC 3.6.1.5). Catalysed by Golgi apyrase: SERLADRAFT_417574.
Adenine <=> AMP. AMP + Diphosphate <=> Adenine + 5-Phospho-alpha-D-ribose 1-diphosphate (R00190, EC 2.4.2.7). Catalysed by adenine phosphoribosyltransferase: SERLADRAFT_460916.
GDP => GMP. GDP + H2O <=> GMP + Orthophosphate (R00328, EC 3.6.1.5). Catalysed by Golgi apyrase: SERLADRAFT_417574.
dGMP => Deoxyguanosine. dGMP + H2O <=> Deoxyguanosine + Orthophosphate (R01968, EC 3.1.3.5, 3.1.3.89). Catalysed by 5'-nucleotidase: SERLADRAFT_451721; 5'-deoxynucleotidase: SERLADRAFT_351721.
Deoxyguanosine <=> Guanine. Deoxyguanosine + Orthophosphate <=> Guanine + 2-Deoxy-D-ribose 1-phosphate (R01969, EC 2.4.2.1). Catalysed by purine-nucleoside phosphorylase: SERLADRAFT_464449.
dGMP <=> dGDP. ATP + dGMP <=> ADP + dGDP (R02090, EC 2.7.4.8). Catalysed by guanylate kinase: SERLADRAFT_472728.
CDP => CMP. CDP + H2O <=> CMP + Orthophosphate (R00514, EC 3.6.1.5). Catalysed by Golgi apyrase: SERLADRAFT_417574.
Cytosine => Uracil. Cytosine + H2O <=> Uracil + Ammonia (R00974, EC 3.5.4.1). Catalysed by cytosine/creatinine deaminase: SERLADRAFT_400832.
Uracil => UMP. UMP + Diphosphate <=> Uracil + 5-Phospho-alpha-D-ribose 1-diphosphate (R00966, EC 2.4.2.9). Catalysed by uracil phosphoribosyltransferase: SERLADRAFT_375218, SERLADRAFT_460984.
UMP => Uridine. UMP + H2O <=> Uridine + Orthophosphate (R00963, EC 3.1.3.5). Catalysed by 5'-nucleotidase: SERLADRAFT_451721.
Uridine => UMP. ATP + Uridine <=> ADP + UMP (R00964, EC 2.7.1.48). Catalysed by uridine kinase: SERLADRAFT_448951.
Uridine => UMP. GTP + Uridine <=> GDP + UMP (R00968, EC 2.7.1.48). Catalysed by uridine kinase: SERLADRAFT_448951.
Uridine <=> Uracil. Uridine + Orthophosphate <=> Uracil + alpha-D-Ribose 1-phosphate (R01876, EC 2.4.2.3). Catalysed by uridine phosphorylase: SERLADRAFT_478056.
CMP => Cytidine. CMP + H2O <=> Cytidine + Orthophosphate (R00511, EC 3.1.3.5). Catalysed by 5'-nucleotidase: SERLADRAFT_451721.
Cytidine => CMP. ATP + Cytidine <=> ADP + CMP (R00513, EC 2.7.1.48). Catalysed by uridine kinase: SERLADRAFT_448951.
CMP <=> CDP. ATP + CMP <=> ADP + CDP (R00512, EC 2.7.4.14). Catalysed by UMP-CMP kinase: SERLADRAFT_474292.
Cytidine => CMP. GTP + Cytidine <=> GDP + CMP (R00517, EC 2.7.1.48). Catalysed by uridine kinase: SERLADRAFT_448951.
Cytidine => Uridine. Cytidine + H2O <=> Uridine + Ammonia (R01878, EC 3.5.4.5). Catalysed by cytidine deaminase: SERLADRAFT_451367.
dUMP => dUDP. ATP + dUMP <=> ADP + dUDP (R02098, EC 2.7.4.9). Catalysed by dTMP kinase: SERLADRAFT_399491.
dUMP => Deoxyuridine. dUMP + H2O <=> Deoxyuridine + Orthophosphate (R02102, EC 3.1.3.5, 3.1.3.89). Catalysed by 5'-nucleotidase: SERLADRAFT_451721; 5'-deoxynucleotidase: SERLADRAFT_351721.
dCMP => Deoxycytidine. dCMP + H2O <=> Deoxycytidine + Orthophosphate (R01664, EC 3.1.3.5, 3.1.3.89). Catalysed by 5'-nucleotidase: SERLADRAFT_451721; 5'-deoxynucleotidase: SERLADRAFT_351721.
dCMP <=> dCDP. ATP + dCMP <=> ADP + dCDP (R01665, EC 2.7.4.14). Catalysed by UMP-CMP kinase: SERLADRAFT_474292.
Deoxycytidine => Deoxyuridine. Deoxycytidine + H2O <=> Deoxyuridine + Ammonia (R02485, EC 3.5.4.5). Catalysed by cytidine deaminase: SERLADRAFT_451367.
dTMP => Thymidine. dTMP + H2O <=> Thymidine + Orthophosphate (R01569, EC 3.1.3.5, 3.1.3.89). Catalysed by 5'-nucleotidase: SERLADRAFT_451721; 5'-deoxynucleotidase: SERLADRAFT_351721.
dTDP => dTMP. dTDP + H2O <=> dTMP + Orthophosphate (R02092, EC 3.6.1.5). Catalysed by Golgi apyrase: SERLADRAFT_417574.
dTTP => dTDP. dTTP + H2O <=> dTDP + Orthophosphate (R02095, EC 3.6.1.5). Catalysed by Golgi apyrase: SERLADRAFT_417574.
Adenosine <=> AMP. ATP + Adenosine <=> ADP + AMP (R00185, EC 2.7.1.20). Catalysed by adenosine kinase: SERLADRAFT_358758.
Adenosine <=> Adenine. Adenosine + Orthophosphate <=> Adenine + alpha-D-Ribose 1-phosphate (R01561, EC 2.4.2.1). Catalysed by purine-nucleoside phosphorylase: SERLADRAFT_464449.
Xanthosine 5'-phosphate => Xanthosine. Xanthosine 5'-phosphate + H2O <=> Xanthosine + Orthophosphate (R02719, EC 3.1.3.5). Catalysed by 5'-nucleotidase: SERLADRAFT_451721.
Xanthosine <=> Xanthine. Xanthosine + Orthophosphate <=> Xanthine + alpha-D-Ribose 1-phosphate (R02297, EC 2.4.2.1). Catalysed by purine-nucleoside phosphorylase: SERLADRAFT_464449.
ATP => ADP. ATP + H2O <=> ADP + Orthophosphate (R00086, EC 3.6.1.5). Catalysed by Golgi apyrase: SERLADRAFT_417574.
GTP => GDP. GTP + H2O <=> GDP + Orthophosphate (R00335, EC 3.6.1.5). Catalysed by Golgi apyrase: SERLADRAFT_417574.
UTP => UDP. UTP + H2O <=> UDP + Orthophosphate (R00159, EC 3.6.1.5). Catalysed by Golgi apyrase: SERLADRAFT_417574.
CTP => CDP. CTP + H2O <=> CDP + Orthophosphate (R00569, EC 3.6.1.5). Catalysed by Golgi apyrase: SERLADRAFT_417574.
XTP => Xanthosine 5'-phosphate. XTP + H2O <=> Xanthosine 5'-phosphate + Diphosphate (R02720, EC 3.6.1.66). Catalysed by XTP/dITP diphosphohydrolase: SERLADRAFT_367323.
dIDP <=> dITP. ATP + dIDP <=> ADP + dITP (R03530, EC 2.7.4.6). Catalysed by nucleoside-diphosphate kinase: SERLADRAFT_451569.
dITP => 2'-Deoxyinosine 5'-phosphate. dITP + H2O <=> 2'-Deoxyinosine 5'-phosphate + Diphosphate (R03531, EC 3.6.1.66). Catalysed by XTP/dITP diphosphohydrolase: SERLADRAFT_367323.
2'-Deoxyinosine 5'-phosphate => Deoxyinosine. 2'-Deoxyinosine 5'-phosphate + H2O <=> Deoxyinosine + Orthophosphate (R12958, EC 3.1.3.5, 3.1.3.89). Catalysed by 5'-nucleotidase: SERLADRAFT_451721; 5'-deoxynucleotidase: SERLADRAFT_351721.
Deoxyinosine <=> Hypoxanthine. Deoxyinosine + Orthophosphate <=> Hypoxanthine + 2-Deoxy-D-ribose 1-phosphate (R02748, EC 2.4.2.1). Catalysed by purine-nucleoside phosphorylase: SERLADRAFT_464449.
ITP => IDP. ITP + H2O <=> IDP + Orthophosphate (R00719, EC 3.6.1.5). Catalysed by Golgi apyrase: SERLADRAFT_417574.
IDP <=> ITP. ATP + IDP <=> ADP + ITP (R00722, EC 2.7.4.6). Catalysed by nucleoside-diphosphate kinase: SERLADRAFT_451569.
IDP => IMP. IDP + H2O <=> IMP + Orthophosphate (R00961, EC 3.6.1.5). Catalysed by Golgi apyrase: SERLADRAFT_417574.
dAMP <=> dADP. ATP + dAMP <=> ADP + dADP (R01547, EC 2.7.4.3). Catalysed by adenylate kinase: SERLADRAFT_474732; adenylate kinase: SERLADRAFT_363668.
dAMP => Deoxyadenosine. dAMP + H2O <=> Deoxyadenosine + Orthophosphate (R02088, EC 3.1.3.5, 3.1.3.89). Catalysed by 5'-nucleotidase: SERLADRAFT_451721; 5'-deoxynucleotidase: SERLADRAFT_351721.
Deoxyadenosine => Deoxyinosine. Deoxyadenosine + H2O <=> Deoxyinosine + Ammonia (R02556, EC 3.5.4.4). Catalysed by adenosine deaminase CECR1: SERLADRAFT_417493, SERLADRAFT_475782.
Deoxyadenosine <=> Adenine. Deoxyadenosine + Orthophosphate <=> Adenine + 2-Deoxy-D-ribose 1-phosphate (R02557, EC 2.4.2.1). Catalysed by purine-nucleoside phosphorylase: SERLADRAFT_464449.

Name of this pathway: Nucleotide metabolism - Serpula lacrymans
KEGG pathway sla01232
Class: Pathway map

[Modules complete in this genome]
Adenine ribonucleotide biosynthesis, IMP => ADP,ATP (M00049)
Guanine ribonucleotide biosynthesis, IMP => GDP,GTP (M00050)
Pyrimidine ribonucleotide biosynthesis, UMP => UDP/UTP,CDP/CTP (M00052)
Deoxyribonucleotide biosynthesis, ADP/GDP/CDP/UDP => dATP/dGTP/dCTP/dUTP (M00053)
Pyrimidine deoxyribonucleotide biosynthesis, UDP => dTTP (M00938)
